L-tryptophan degradation X (mammalian, via tryptamine) in an organism or community that the file does not name
Subsystem of filtered-Reactions.tbl (DriesClose/Validation-PaRMMoSaHN), a genome-scale metabolic model of an organism or community that the file does not name. It holds 19 reactions and 2 genes.

1. Tryptamine:oxygen oxidoreductase(deaminating)(flavin-containing), EC 1.4.3.4, 1.4.3.9
   H2O + O2 + Tryptamine -> NH3 + H2O2 + Indoleacetaldehyde  (cytosol)
   Genes: KDHFCO_01795

2. indole-3-ethanol:NADP+ oxidoreductase, EC 1.1.1.2
   NADP + Tryptophol <-> H+ + NADPH + Indoleacetaldehyde  (cytosol)
   Genes: KDHFCO_12640

3. Tyramine:oxygen oxidoreductase(deaminating)(flavin-containing), EC 1.4.3.4, 1.4.3.9
   H2O + O2 + Tyramine -> NH3 + H2O2 + 4-Hydroxyphenylacetaldehyde  (cytosol)
   Genes: KDHFCO_01795

4. Aminoacetone:oxygen oxidoreductase(deaminating)(flavin-containing), EC 1.4.3.4, 1.4.3.9
   H2O + O2 + Aminoacetone -> NH3 + H2O2 + 2-Oxopropanal  (cytosol)
   Genes: KDHFCO_01795

5. 4-[(1R)-2-Amino-1-hydroxyethyl]-1,2-benzenediol:oxygen oxidoreductase(deaminating)(flavin-containing), EC 1.4.3.4, 1.4.3.9
   H2O + O2 + Arterenol -> NH3 + H2O2 + 3,4-Dihydroxymandelaldehyde  (cytosol)
   Genes: KDHFCO_01795

6. Phenethylamine:oxygen oxidoreductase (deaminating), EC 1.4.3.4, 1.4.3.9
   H2O + O2 + Phenethylamine -> NH3 + H2O2 + alpha-Tolualdehyde  (cytosol)
   Genes: KDHFCO_01795

7. 5-Hydroxytryptamine:oxygen oxidoreductase(deaminating)(flavin-containing), EC 1.4.3.4, 1.4.3.9
   H2O + O2 + Serotonin -> NH3 + H2O2 + 5-Hydroxyindoleacetaldehyde  (cytosol)
   Genes: KDHFCO_01795

8. 4-[(1R)-1-Hydroxy-2-(methylamino)ethyl]-1,2-benzenediol:oxygen oxidoreductase(deaminating)(flavin-containing), EC 1.4.3.4, 1.4.3.9
   H2O + O2 + L-Adrenaline -> H2O2 + Methanamine + 3,4-Dihydroxymandelaldehyde  (cytosol)
   Genes: KDHFCO_01795

9. N-Acetylputrescine:oxygen oxidoreductase(deaminating)(flavin-containing), EC 1.4.3.4, 1.4.3.9
   H2O + O2 + N-Acetylputrescine -> NH3 + H2O2 + N4-Acetylaminobutanal  (cytosol)
   Genes: KDHFCO_01795

10. 4-(2-Aminoethyl)-1,2-benzenediol:oxygen oxidoreductase(deaminating)(flavin-containing), EC 1.4.3.4, 1.4.3.9
   H2O + O2 + Dopamine -> NH3 + H2O2 + Protocatechuatealdehyde  (cytosol)
   Genes: KDHFCO_01795

11. N-Methylhistamine:oxygen oxidoreductase (deaminating) (copper-containing), EC 1.4.3.4, 1.4.3.9
   H2O + O2 + 3-Methylhistamine -> NH3 + H2O2 + Methylimidazoleacetaldehyde  (cytosol)
   Genes: KDHFCO_01795

12. 3-Methoxytyramine:oxygen oxidoreductase (deaminating) (copper-containing), EC 1.4.3.4, 1.4.3.9
   H2O + O2 + 3-Methoxytyramine -> NH3 + H2O2 + 3-Methoxy-4-hydroxyphenylacetaldehyde  (cytosol)
   Genes: KDHFCO_01795

13. L-Normetanephrine:oxygen oxidoreductase (deaminating) (copper-containing), EC 1.4.3.4, 1.4.3.9
   H2O + O2 + L-Normetanephrine -> NH3 + H2O2 + 3-Methoxy-4-hydroxyphenylglycolaldehyde  (cytosol)
   Genes: KDHFCO_01795

14. L-Metanephrine:oxygen oxidoreductase (deaminating) (flavin-containing), EC 1.4.3.4, 1.4.3.9
   H2O + O2 + L-Metanephrine -> H2O2 + Methanamine + 3-Methoxy-4-hydroxyphenylglycolaldehyde  (cytosol)
   Genes: KDHFCO_01795

15. 3-Hydroxykynurenamine:oxygen oxidoreductase(deaminating)(flavin-containing), EC 1.4.3.4, 1.4.3.9
   O2 + 3-Hydroxykynurenamine -> NH3 + H2O2 + Quinoline-4,8-diol  (cytosol)
   Genes: KDHFCO_01795

16. 5-Hydroxykynurenamine:oxygen oxidoreductase(deaminating)(flavin-containing), EC 1.4.3.4, 1.4.3.9
   O2 + 5-Hydroxykynurenamine -> NH3 + H2O2 + Quinoline-4,6-diol  (cytosol)
   Genes: KDHFCO_01795

17. didemethylcitalopram:oxygen oxidoreductase(deaminating)(flavin-containing), EC 1.4.3.4, 1.4.3.9
   H2O + O2 + Didemethylcitalopram -> NH3 + H2O2 + Citalopram aldehyde  (cytosol)
   Genes: KDHFCO_01795

18. Citalopram:oxygen oxidoreductase(deaminating)(flavin-containing), EC 1.4.3.4, 1.4.3.9
   H2O + O2 + Citalopram -> H2O2 + Citalopram aldehyde + (CH3)2NH  (cytosol)
   Genes: KDHFCO_01795

19. Demethylcitalopram:oxygen oxidoreductase(deaminating)(flavin-containing), EC 1.4.3.4, 1.4.3.9
   H2O + O2 + Demethylcitalopram -> H2O2 + Methanamine + Citalopram aldehyde  (cytosol)
   Genes: KDHFCO_01795

Genes: KDHFCO_01795, KDHFCO_12640